Galactose metabolism in Bacteroides sp 3 1 19
Subsystem of AGORA2 Bacteroides sp 3 1 19, a genome-scale metabolic model of Bacteroides sp 3 1 19, version 2.01. It holds 4 reactions and 13 genes.

- D-Glucose 1-phosphate + H+ + UTP <-> Diphosphate + UDPglucose in the cytosol. UTP-Glucose-1-Phosphate Uridylyltransferase (EC 2.7.7.9), no gene assigned.
- UDPglucose <-> UDP-D-galactose(2-) in the cytosol. UDPglucose 4-Epimerase (EC 5.1.3.2), encoded by 469592.4.peg.3787 or 469592.4.peg.3864 or 469592.4.peg.733.
- H2O + Lactose -> D-Galactose + D-glucose in the cytosol. b-galactosidase (EC 3.2.1.23), encoded by 469592.4.peg.163 or 469592.4.peg.1754 or 469592.4.peg.2328 or (469592.4.peg.2606 and 469592.4.peg.3510) or 469592.4.peg.2772 or 469592.4.peg.3752 or 469592.4.peg.967 or 469592.4.peg.989.
- ATP + D-Galactose -> ADP + D-galactopyranose 1-phosphate + H+ in the cytosol. Galactokinase (EC 2.7.1.6), encoded by 469592.4.peg.1284.